Organism: Escherichia coli K-12 MG1655
Source: ECMDB

Proteins:
1-acyl-sn-glycerol-3-phosphate acyltransferase (plsC, b3018, P26647); Acyl carrier protein (acpP, b1094, P0A6A8); CDP-diacylglycerol--glycerol-3-phosphate 3-phosphatidyltransferase (pgsA, b1912, P0ABF8); CDP-diacylglycerol--serine O-phosphatidyltransferase (pssA, b2585, P23830); Cardiolipin synthase (cls, b1249, P0A6H8); Cardiolipin synthase C (clsC, b1046, P75919); Glycerol-3-phosphate acyltransferase (plsB, b4041, P0A7A7); Glycerol-3-phosphate dehydrogenase [NAD(P)+] (gpsA, b3608, P0A6S7); Phosphatidate cytidylyltransferase (cdsA, b0175, P0ABG1); Phosphatidylglycerophosphatase A (pgpA, b0418, P18200); Phosphatidylglycerophosphatase B (pgpB, b1278, P0A924); Phosphatidylserine decarboxylase proenzyme (psd, b4160, P0A8K1); Putative cardiolipin synthase ybhO (ybhO, b0789, P0AA84)

Metabolites:
CDP-DG(19:1(9Z)/18:1(9Z)); CL(16:0/14:0/14:0/19:0cycv8c); Carbon dioxide; Coenzyme A; Cytidine monophosphate; Cytidine triphosphate; DG(19:1(9Z)/18:1(9Z)/0:0); Dihydroxyacetone phosphate; Ethanolamine; Glycerol; Glycerol 3-phosphate; Hydrogen ion; L-Serine; LPA(18:1(9Z)/0:0); NADP; NADPH; Octadecenoyl-CoA (N-C18:1CoA); PE(14:0/19:0cycw8c); PE(16:0/19:0cycw8c); PG(14:0/14:0); PGP(14:0/14:0); PGP(18:1(9Z)/18:1(9Z)); PS(14:0/19:0cycw8c); PS(16:0/19:iso); PS(19:iso/18:1(9Z)); Phosphate; Pyrophosphate; Stearoyl-CoA; Water

Reactions of these enzymes among the pathway's metabolites:
1. Dihydroxyacetone phosphate + Hydrogen Ion + NADPH => NADP + Glycerol 3-phosphate; enzyme: Glycerol-3-phosphate dehydrogenase [NAD(P)+] (gpsA)
2. DG(19:1(9Z)/18:1(9Z)/0:0) + Hydrogen Ion + Cytidine triphosphate => Pyrophosphate + CDP-DG(19:1(9Z)/18:1(9Z)); enzyme: Phosphatidate cytidylyltransferase (cdsA)
3. CDP-DG(19:1(9Z)/18:1(9Z)) + Glycerol 3-phosphate => Hydrogen Ion + Cytidine monophosphate + PGP(18:1(9Z)/18:1(9Z)); enzyme: CDP-diacylglycerol--glycerol-3-phosphate 3-phosphatidyltransferase (pgsA)
4. CDP-DG(19:1(9Z)/18:1(9Z)) + Glycerol 3-phosphate => PGP(14:0/14:0) + Cytidine monophosphate + Hydrogen Ion; enzyme: CDP-diacylglycerol--glycerol-3-phosphate 3-phosphatidyltransferase (pgsA)
5. PGP(14:0/14:0) + Water => PG(14:0/14:0) + Phosphate; enzyme: Phosphatidylglycerophosphatase A (pgpA), Phosphatidylglycerophosphatase B (pgpB)

Pathway: phospholipid biosynthesis CL(16:0/14:0/14:0/19:0cycv8c) (PW001208)